Gemmata_massiliana (AuReMe/HoloInteract): molybdopterin biosynthesis
Organism: Gemmata massiliana
4 reactions and 5 genes.

1. molybdopterin-synthase adenylyltransferase MoeB (RXN-11361)
   a small subunit of molybdopterin synthase + ATP + H+ → a carboxy-adenylated + diphosphate  (cytosol)
   Genes: SOIL9_RS03870

2. cysteine desulfurase (RXN-22698)
   L-cysteine + a [molybdopterin synthase sulfurtransferase]-L-cysteine → L-alanine + a [molybdopterin synthase sulfurtransferase]-S-sulfanyl-L-cysteine  (cytosol)
   Genes: (SOIL9_RS22105) or (SOIL9_RS09605)

3. GTP 3',8-cyclase MoaA (RXN-8340)
   S-adenosyl-L-methionine + GTP + a reduced two electron carrier → (8S)-3',8-cyclo-7,8-dihydroguanosine 5'-triphosphate + L-methionine + 5'-deoxyadenosine + an oxidized electron carrier + H+  (cytosol)
   Genes: SOIL9_RS00155

4. cyclic pyranopterin monophosphate synthase MoaC (RXN-17809)
   (8S)-3',8-cyclo-7,8-dihydroguanosine 5'-triphosphate → cyclic pyranopterin phosphate + diphosphate  (cytosol)
   Genes: SOIL9_RS07450

Genes: SOIL9_RS03870, SOIL9_RS07450, SOIL9_RS22105, SOIL9_RS09605, SOIL9_RS00155